Pathway: Flagellar assembly - Streptomyces sp. YIM 121038
KEGG pathway styi02040
Organism: Streptomyces sp. YIM 121038 (Prokaryotes > Bacteria > Actinomycetota > Streptomyces)
Genes are placed on KEGG's reference pathway by orthology. The organism may not use every step.
Class: Cellular Processes > Cell motility

## Genes
- hrdA (C9F11_13850): (GenBank) RNA polymerase principal sigma factor HrdA [K03086]
- hrdB (C9F11_29970): (GenBank) RNA polymerase principal sigma factor HrdB [K03086]
- sigD1 (C9F11_03575): (GenBank) RNA polymerase sigma-D factor [K02405]
- sigD4 (C9F11_29170): (GenBank) RNA polymerase sigma-D factor [K02405]
